Thiamine metabolism in Pelagibacter sp. (strain IMCC9063)
Subsystem of Path2Models BMID000000140211, a genome-scale metabolic model of Pelagibacter sp. (strain IMCC9063). It holds 9 reactions and 9 genes.
The model assigns no subsystems; reactions are grouped by the KEGG pathway of their KEGG reaction, so a group may be only a fragment of its pathway. Arrows are two-way because the pipeline did not curate directions.

1. Thiamin hydrolase (MNXR59331_i), EC 3.5.99.2
   H2O + Thiamine ⇌ H(+) + 4-amino-5-hydroxymethyl-2-methylpyrimidine + 5-(2-hydroxyethyl)-4-methylthiazole  (intracellular)
   Genes: SAR11G3_00431
   KEGG R02133

2. ATP:4-amino-5-hydroxymethyl-2-methylpyrimidine 5-phosphotransferase (MNXR2985_i), EC 2.7.1.49
   H(+) + ADP + 4-amino-2-methyl-5-phosphonatomethylpyrimidine(2-) ⇌ ATP + 4-amino-5-hydroxymethyl-2-methylpyrimidine  (intracellular)
   Genes: SAR11G3_01412 or MetaCyc_GHAA_1447_MONOMER
   KEGG R03471

3. ATP:4-methyl-5-(2-hydroxyethyl)-thiazole 2-phosphotransferase (MNXR2946_i), EC 2.7.1.50
   H(+) + ADP + 4-methyl-5-(2-phosphonatooxyethyl)thiazole(2-) ⇌ ATP + 5-(2-hydroxyethyl)-4-methylthiazole  (intracellular)
   KEGG R04448

4. L-cysteine:[ThiI] sulfurtransferase (MNXR48815_i), EC 2.8.1.7
   L-cysteine zwitterion + [Enzyme]-cysteine ⇌ L-alanine zwitterion + [Enzyme]-S-sulfanylcysteine  (intracellular)
   Genes: SAR11G3_01325
   KEGG R07460

5. ATP:4-amino-2-methyl-5-phosphomethylpyrimidine phosphotransferase (MNXR55840_i), EC 2.7.4.7
   2-Methyl-4-amino-5-hydroxymethylpyrimidine diphosphate + ADP ⇌ ATP + 4-amino-2-methyl-5-phosphonatomethylpyrimidine(2-)  (intracellular)
   Genes: SAR11G3_01412 or MetaCyc_GHAA_1447_MONOMER
   KEGG R04509

6. 2-methyl-4-amino-5-hydroxymethylpyrimidine-diphosphate:4-methyl-5-(2-phosphoethyl)-thiazole 2-methyl-4-aminopyridine-5-methenyltransferase (MNXR55960_i), EC 2.5.1.3
   H(+) + 2-Methyl-4-amino-5-hydroxymethylpyrimidine diphosphate + 4-methyl-5-(2-phosphonatooxyethyl)thiazole(2-) ⇌ diphosphate(3-) + thiamine(1+) monophosphate(2-)  (intracellular)
   Genes: SAR11G3_01434 or MetaCyc_GHAA_434_MONOMER or MetaCyc_GHAA_1469_MONOMER
   KEGG R03223

7. ATP:thiamin-phosphate phosphotransferase (MNXR55959_i), EC 2.7.4.16
   ATP + thiamine(1+) monophosphate(2-) ⇌ ADP + Thiamine diphosphate  (intracellular)
   KEGG R00617

8. 1-Deoxy-D-xylulose-5-phosphate pyruvate-lyase (carboxylating) (MNXR1819_i), EC 2.2.1.7
   H(+) + pyruvate + D-glyceraldehyde 3-phosphate ⇌ CO(2) + 1-deoxy-D-xylulose 5-phosphate(2-)  (intracellular)
   Genes: SAR11G3_01402 or MetaCyc_GHAA_1436_MONOMER
   KEGG R05636

9. 2-(2-carboxy-4-methylthiazol-5-yl)ethyl phosphate isomerase (MNXR19154_i), EC 5.3.99.10
   2-(2-carboxy-4-methylthiazol-5-yl)ethyl phosphate ⇌ (R,Z)- 2-(2-carboxy-4-methylthiazol-5(2H)-ylidene)ethyl phosphate  (intracellular)
   KEGG R09977

Genes: SAR11G3_00431, SAR11G3_01325, SAR11G3_01412, MetaCyc_GHAA_1447_MONOMER, SAR11G3_01434, MetaCyc_GHAA_434_MONOMER, MetaCyc_GHAA_1469_MONOMER, SAR11G3_01402, MetaCyc_GHAA_1436_MONOMER